Organism: Bos taurus
Category: Metabolic

## Description
A triglyceride (TG, triacylglycerol, TAG, or triacylglyceride) is an ester derived from glycerol and three fatty acids. Triglycerides are the main constituents of body fat in humans and other animals, as well as vegetable fat. They are also present in the blood to enable the bidirectional transference of adipose fat and blood glucose from the liver, and are a major component of human skin oils (Wikipedia). De novo biosynthesis of triglycerides is also known as the phosphatidic acid pathway, and it is mainly associated with the liver and adipose tissue. All membrane-localized enzymes are coloured dark green in the image. First, dihydroxyacetone phosphate (or glycerone phosphate) from glycolysis is used by the cytosolic enzyme glycerol-3-phosphate dehydrogenase [NAD(+)] to synthesize sn-glycerol 3-phosphate. Second, the mitochondrial outer membrane enzyme glycerol-3-phosphate acyltransferase esterifies an acyl-group to the sn-1 position of sn-glycerol 3-phosphate to form 1-acyl-sn-glycerol 3-phosphate (lysophosphatidic acid or LPA). The next three steps are localized to the endoplasmic reticulum membrane. The enzyme 1-acyl-sn-glycerol-3-phosphate acyltransferase converts LPA into phosphatidic acid (1,2-diacyl-sn-glycerol 3-phosphate) by esterifying an acyl-group to the sn-2 position of the glycerol backbone. Next, magnesium-dependent phosphatidate phosphatase catalyzes the conversion of phosphatidic acid into diacylglycerol. Last, the enzyme diacylglycerol O-acyltransferase synthesizes triacylglycerol from diacylglycerol and a fatty acyl-CoA.

## Reactions and transport
1. NADH + Dihydroxyacetone phosphate + Hydrogen Ion => NAD + Glycerol 3-phosphate; enzyme: Glycerol-3-phosphate dehydrogenase [NAD(+)], cytoplasmic (GPD1)
2. Heneicosanoyl-CoA + Glycerol 3-phosphate => Coenzyme A + LPA(21:0/0:0); enzyme: Dihydroxyacetone phosphate acyltransferase (GNPAT)
3. Transport: LPA(21:0/0:0) [Mitochondrial Outer Membrane] => LPA(21:0/0:0) [Endoplasmic Reticulum Membrane]
4. LPA(21:0/0:0) + Palmityl-CoA => Coenzyme A + PA(21:0/16:0); enzyme: 1-acyl-sn-glycerol-3-phosphate acyltransferase alpha (AGPAT1)
5. Water + PA(21:0/16:0) => DG(21:0/16:0/0:0) + Phosphate; enzyme: Lipin 1 (LPIN1)
6. DG(21:0/16:0/0:0) + Isodocosanoyl-CoA => Coenzyme A + TG(21:0/16:0/i-22:0); enzyme: Diacylglycerol O-acyltransferase 1 (DGAT1)

## Linked pathways
Glycolysis via Dihydroxyacetone phosphate

## Proteins
Glycerol-3-phosphate dehydrogenase [NAD(+)], cytoplasmic (GPD1, Q5EA88); Dihydroxyacetone phosphate acyltransferase (GNPAT, A4IF87); Lipin 1 (LPIN1, E1BPE8); Diacylglycerol O-acyltransferase 1 (DGAT1, Q8MK44); 1-acyl-sn-glycerol-3-phosphate acyltransferase alpha (AGPAT1, Q95JH2)

## Metabolites
Coenzyme A; DG(21:0/16:0/0:0); Dihydroxyacetone phosphate; Glycerol 3-phosphate; Heneicosanoyl-CoA; Hydrogen Ion; Isodocosanoyl-CoA; LPA(21:0/0:0); NAD; NADH; PA(21:0/16:0); Palmityl-CoA; Phosphate; TG(21:0/16:0/i-22:0); Water

Pathway: De Novo Triacylglycerol Biosynthesis TG(21:0/16:0/i-22:0) (SMP0109520, PW110563)